Pathway: Degradation of aromatic compounds - Mucilaginibacter ginsenosidivorans
KEGG pathway mgin01220
Organism: Mucilaginibacter ginsenosidivorans (Prokaryotes > Bacteria > Bacteroidota > Mucilaginibacter)
Derived from the reference map by orthology, which does not show that the pathway is active here.
Class: Pathway map

## Reactions
- Catechol => 2-Hydroxymuconate semialdehyde. Catechol + Oxygen <=> 2-Hydroxymuconate semialdehyde (R00816, EC 1.13.11.2). Catalysed by catechol 2,3-dioxygenase: FRZ54_21505.
- 4-Methylcatechol => 2-Hydroxy-5-methyl-cis,cis-muconic semialdehyde. 4-Methylcatechol + Oxygen <=> 2-Hydroxy-5-methyl-cis,cis-muconic semialdehyde (R05295, EC 1.13.11.2). Catalysed by catechol 2,3-dioxygenase: FRZ54_21505.
- 2,3-Dihydroxytoluene => 2-Hydroxy-6-keto-2,4-heptadienoate. 2,3-Dihydroxytoluene + Oxygen <=> 2-Hydroxy-6-keto-2,4-heptadienoate (R04089, EC 1.13.11.2). Catalysed by catechol 2,3-dioxygenase: FRZ54_21505.
- Phenol => 4-Hydroxybenzoate. 4-Hydroxybenzoate <=> Phenol + CO2 (R01238, EC 4.1.1.61). Catalysed by flavin prenyltransferase: FRZ54_18645.
- epsilon-Caprolactone => 6-Hydroxyhexanoic acid. epsilon-Caprolactone + H2O <=> 6-Hydroxyhexanoic acid (R03751, EC 3.1.1.17). Catalysed by gluconolactonase: FRZ54_14690, FRZ54_16220, FRZ54_17935, FRZ54_22505.
- 3-Vinylcatechol => 2-Hydroxy-6-oxoocta-2,4,7-trienoate. 3-Vinylcatechol + Oxygen <=> 2-Hydroxy-6-oxoocta-2,4,7-trienoate (R05404, EC 1.13.11.2). Catalysed by catechol 2,3-dioxygenase: FRZ54_21505.
- 1-Hydroxymethylnaphthalene => 1-Naphthaldehyde. 1-Hydroxymethylnaphthalene + NAD+ <=> 1-Naphthaldehyde + NADH + H+ (R06917, EC 1.1.1.1). Catalysed by alcohol dehydrogenase, propanol-preferring: FRZ54_05825.
- (2-Naphthyl)methanol => 2-Naphthaldehyde. (2-Naphthyl)methanol + NAD+ <=> 2-Naphthaldehyde + NADH + H+ (R06927, EC 1.1.1.1). Catalysed by alcohol dehydrogenase, propanol-preferring: FRZ54_05825.
